EMBL GEMs Megasphaera micronuciformis F0359: Murein Biosynthesis
Organism: Megasphaera micronuciformis F0359
10 reactions and 4 genes.
The model file names no subsystems; reactions are grouped by the subsystem or pathway that their identifiers have in BiGG, VMH, KEGG or MetaCyc, so a group may be only a fragment of its pathway.

1. Murein D,D-carboxypeptidase (murein5p3p) (periplasm), EC 3.4.16.4
   H2O + Two linked disacharide pentapeptide and tripeptide murein units (uncrosslinked, middle of chain) => D-Alanine + Two linked disacharide tetrapeptide and tripeptide murein units (uncrosslinked, middle of chain)  (periplasm)

2. Murein L,D-carboxypeptidase (murein4p3p) (periplasm), EC 3.4.17.13
   H2O + Two linked disacharide tetrapeptide and tripeptide murein units (uncrosslinked, middle of chain) => D-Alanine + Two linked disacharide tripeptide murein units (uncrosslinked, middle of chain)  (periplasm)

3. Murein L,D-carboxypeptidase (murein4p4p) (periplasm), EC 3.4.17.13
   H2O + Two linked disacharide tetrapeptide murein units (uncrosslinked, middle of chain) => D-Alanine + Two linked disacharide tetrapeptide and tripeptide murein units (uncrosslinked, middle of chain)  (periplasm)

4. Murein polymerizing transglycosylase
   2 Undecaprenyl-diphospho-N-acetylmuramoyl-(N-acetylglucosamine)-L-ala-D-glu-meso-2,6-diaminopimeloyl-D-ala-D-ala [cytosol] => 2 H+ [cytosol] + 2 Undecaprenyl diphosphate [cytosol] + Two linked disacharide pentapeptide murein units (uncrosslinked, middle of chain) [periplasm]
   Genes: WP_006941573.1 or WP_006941966.1 or WP_040773359.1

5. Murein crosslinking transpeptidase 1A:(A2pm->D-ala) (periplasm)
   Two linked disacharide pentapeptide murein units (uncrosslinked, middle of chain) => D-Alanine + Two disacharide linked murein units, pentapeptide crosslinked tetrapeptide (A2pm->D-ala) (middle of chain)  (periplasm)
   Genes: WP_006941573.1 or WP_006942664.1

6. Murein D,D-carboxypeptidase (murein5px4p) (periplasm), EC 3.4.16.4
   H2O + Two disacharide linked murein units, pentapeptide crosslinked tetrapeptide (A2pm->D-ala) (middle of chain) => D-Alanine + Two disacharide linked murein units, tetrapeptide corsslinked tetrapeptide (A2pm->D-ala) (middle of chain)  (periplasm)

7. Murein crosslinking transpeptidase 1B:(A2pm->A2pm) (periplasm)
   Two linked disacharide pentapeptide murein units (uncrosslinked, middle of chain) => D-Alanyl-D-alanine + Two disacharide linked murein units, pentapeptide corsslinked tripeptide (A2pm->A2pm) (middle of chain)  (periplasm)
   Genes: WP_006941573.1 or WP_006942664.1

8. Murein polymerizing transglycosylase 2 (three linked units)
   Undecaprenyl-diphospho-N-acetylmuramoyl-(N-acetylglucosamine)-L-ala-D-glu-meso-2,6-diaminopimeloyl-D-ala-D-ala [cytosol] + Two linked disacharide pentapeptide murein units (uncrosslinked, middle of chain) [periplasm] => H+ [cytosol] + Undecaprenyl diphosphate [cytosol] + Three linked disacharide pentapeptide murein units (uncrosslinked, middle of chain) [periplasm]
   Genes: WP_006941573.1

9. Murein crosslinking transpeptidase 1A:(A2pm->D-ala) (periplasm)
   Three linked disacharide pentapeptide murein units (uncrosslinked, middle of chain) => 2 D-Alanine + Three disacharide linked murein units (pentapeptide crosslinked tetrapeptide (A2pm->D-ala) tetrapeptide corsslinked tetrapeptide (A2pm->D-ala)) (middle of chain)  (periplasm)
   Genes: WP_006941573.1 or WP_006942664.1

10. Murein D,D-carboxypeptidase (murein5px4px4p) (periplasm), EC 3.4.16.4
   H2O + Three disacharide linked murein units (pentapeptide crosslinked tetrapeptide (A2pm->D-ala) tetrapeptide corsslinked tetrapeptide (A2pm->D-ala)) (middle of chain) => D-Alanine + Three disacharide linked murein units (tetrapeptide crosslinked tetrapeptide (A2pm->D-ala) & tetrapeptide corsslinked tetrapeptide (A2pm->D-ala)) (middle of chain)  (periplasm)

Genes: WP_006941573.1, WP_006942664.1, WP_006941966.1, WP_040773359.1